AGORA2 Corynebacterium matruchotii NCTC10254: Nucleotide interconversion
Organism: Corynebacterium matruchotii NCTC10254
38 reactions and 19 genes.

reaction | equation | compartment | EC | gene rule | PMID
Adenylate Kinase | AMP + ATP <-> 2 ADP | cytosol | 2.7.4.3 | DR045_RS01920 | -
adenylate kinase (Inorganic triphosphate) | AMP + triphosphate(5-) <-> ADP + Diphosphate | cytosol | 2.7.4.3 | DR045_RS01920 | -
Adenylate Cyclase | ATP -> 3,5-cyclic AMP(1-) + Diphosphate | cytosol | 4.6.1.1 | DR045_RS03055 or DR045_RS03055 | -
ADPribose Diphosphatase | ADPribose + H2O -> AMP + 2 H+ + alpha-D-Ribose 5-phosphate | cytosol | 3.6.1.13 | DR045_RS08185 | -
AMP nucleosidase | AMP + H2O -> Adenine + alpha-D-Ribose 5-phosphate | cytosol | 3.2.2.4 | DR045_RS03755 | -
3, 5-Bisphosphate Nucleotidase | H2O + adenosine 3,5-bismonophosphate(4-) -> AMP + phosphate | cytosol | 3.1.3.7, 3.1.3.97 | - | -
Cytidylate Kinase (CMP) | ATP + CMP <-> ADP + CDP | cytosol | 2.7.4.14, 2.7.4.25 | DR045_RS08220 | -
Nucleoside-Diphosphate Kinase (ATP:CDP) | ATP + CDP <-> ADP + CTP | cytosol | 2.7.4.6 | DR045_RS12220 | -
ribonucleoside-triphosphate reductase (CTP) | CTP + Reduced thioredoxin -> dCTP + H2O + Oxidized thioredoxin | cytosol | 1.17.4.2 | DR045_RS02495 | -
Nucleoside-Diphosphate Kinase (ATP:dCDP) | ATP + dCDP <-> ADP + dCTP | cytosol | 2.7.4.6 | DR045_RS12220 | -
Ribonucleoside-Diphosphate Reductase (CDP) | CDP + Reduced thioredoxin -> dCDP + H2O + Oxidized thioredoxin | cytosol | 1.17.4.1 | DR045_RS11900 and DR045_RS11895 and DR045_RS11915 | -
Cytidylate Kinase (dCMP) | ATP + dCMP <-> ADP + dCDP | cytosol | 2.7.4.13, 2.7.4.14, 2.7.4.25 | DR045_RS08220 | -
Deoxyguanylate Kinase (dGMP:ATP) | ATP + dGMP <-> ADP + dGDP | cytosol | 2.7.4.12, 2.7.4.13, 2.7.4.8 | DR045_RS08440 | -
Nucleoside-Diphosphate Kinase (ATP:dGDP) | ATP + dGDP <-> ADP + dGTP | cytosol | 2.7.4.6 | DR045_RS12220 | -
Guanylate Kinase (GMP:ATP) | ATP + GMP <-> ADP + GDP | cytosol | 2.7.4.8 | DR045_RS08440 | -
Guanosine ribohydrolase | Guanosine + H2O -> Guanine + D-ribose | cytosol | 3.2.2.1 | DR045_RS08400 or DR045_RS09350 or DR045_RS01545 | -
IMP Dehydrogenase | H2O + IMP + NAD+ -> H+ + NADH + Xanthosine 5-phosphate | cytosol | 1.1.1.205 | DR045_RS01690 | -
Inosine hydrolase | H2O + Inosine -> Hypoxanthine + D-ribose | cytosol | 3.2.2.8 | DR045_RS08400 or DR045_RS09350 or DR045_RS01545 | -
Nucleoside-Diphosphate Kinase (ATP:GDP) | ATP + GDP <-> ADP + GTP | cytosol | 2.7.4.6 | DR045_RS12220 | -
Nucleoside-Diphosphate Kinase (ATP:UDP) | ATP + UDP <-> ADP + UTP | cytosol | 2.7.4.6 | DR045_RS12220 | -
ribonucleoside-triphosphate reductase (UTP) | Reduced thioredoxin + UTP -> dUTP + H2O + Oxidized thioredoxin | cytosol | 1.17.4.2 | DR045_RS02495 | -
Nucleoside-Diphosphate Kinase (ATP:dUDP) | ATP + dUDP <-> ADP + dUTP | cytosol | 2.7.4.6 | DR045_RS12220 | -
Ribonucleoside-Diphosphate Reductase (ADP) | ADP + Reduced thioredoxin -> dADP + H2O + Oxidized thioredoxin | cytosol | 1.17.4.1 | DR045_RS11900 and DR045_RS11915 and DR045_RS11895 | -
guanylate kinase (GMPdATP) | dATP + GMP <-> dADP + GDP | cytosol | 2.7.4.8 | DR045_RS08440 | -
Nucleoside-Diphosphate Kinase (ATP:dADP) | ATP + dADP <-> ADP + dATP | cytosol | 2.7.4.6 | DR045_RS12220 | -
ATP:AMP Phosphotransferase Ec:2.7.4.11 | ATP + dAMP(2-) <-> ADP + dADP | cytosol | 2.7.4.11 | DR045_RS01920 | -
Ribonucleoside-Diphosphate Reductase (GDP) | GDP + Reduced thioredoxin -> dGDP + H2O + Oxidized thioredoxin | cytosol | 1.17.4.1 | DR045_RS11900 and DR045_RS11895 and DR045_RS11915 | -
Ribonucleoside-Diphosphate Reductase (UDP) | Reduced thioredoxin + UDP -> dUDP + H2O + Oxidized thioredoxin | cytosol | 1.17.4.1 | DR045_RS11900 and DR045_RS11915 and DR045_RS11895 | -
ribonucleoside-triphosphate reductase (ATP) | ATP + Reduced thioredoxin -> dATP + H2O + Oxidized thioredoxin | cytosol | 1.17.4.2 | DR045_RS02495 | -
ribonucleoside-triphosphate reductase (GTP) | GTP + Reduced thioredoxin -> dGTP + H2O + Oxidized thioredoxin | cytosol | 1.17.4.2 | DR045_RS02495 | -
Sulfate Adenylyltransferase | ATP + H+ + sulfate -> 5-adenylyl sulfate(2-) + Diphosphate | cytosol | 2.7.7.4 | DR045_RS07830 or DR045_RS07825 | -
Thymidylate Synthase | dUMP + 5,10-Methylenetetrahydrofolate -> 7,8-Dihydrofolate + dTMP | cytosol | 2.1.1.45 | DR045_RS10450 | -
DTMP Kinase | ATP + dTMP -> ADP + dTDP | cytosol | 2.7.4.12, 2.7.4.13, 2.7.4.9 | DR045_RS01130 | -
Nucleoside-Diphosphate Kinase (ATP:dTDP) | ATP + dTDP <-> ADP + dTTP | cytosol | 2.7.4.6 | DR045_RS12220 | -
UMP Kinase | ATP + UMP <-> ADP + UDP | cytosol | 2.7.4.14, 2.7.4.22, 2.7.4.4 | - | -
Xanthosine hydrolase | H2O + xanthosine -> D-ribose + Xanthine | cytosol | 3.2.2.8 | DR045_RS01545 or DR045_RS09350 or DR045_RS08400 | -
ITPcytidine 5-phosphotransferase | Cytidine + ITP(3-) -> CMP + H+ + IDP(3-) | cytosol | 2.7.4.14 | DR045_RS08220 | -
Nucleoside-Diphosphate Kinase (ATP:IDP) | ATP + IDP(3-) <-> ADP + ITP(3-) | cytosol | 2.7.4.6 | DR045_RS12220 | -

Genes: DR045_RS01920, DR045_RS03055, DR045_RS08185, DR045_RS03755, DR045_RS08220, DR045_RS08440, DR045_RS01130, DR045_RS08400, DR045_RS09350, DR045_RS01545, DR045_RS01690, DR045_RS12220, DR045_RS11900, DR045_RS11915, DR045_RS11895, DR045_RS02495, DR045_RS07830, DR045_RS07825, DR045_RS10450